One subsystem of Carnobacterium_maltaromaticum_A40_bc84_testmultiplegenomes (TheMEMOLab/SalmonMicrobialGenomeAtlas_SMGA), a genome-scale metabolic model of Carnobacterium maltaromaticum: 3 reactions and 3 genes.

reaction | equation | compartment | EC | gene rule | PMID
ATP:(R)-Glycerate 3-Phosphotransferase Ec:2.7.1.31 | ATP + D-glycerate => 3-Phospho-D-glycerate + ADP + H+ | cytosol | - | Carnobacterium_maltaromaticum_A40_bc84__testmultiplegenomes.RAST.CDS.2755 | -
Isocitrate:NADP+ Oxidoreductase (Decarboxylating) Ec:1.1.1.42 | Isocitrate + NADP+ <=> oxalatosuccinate(3-) + H+ + NADPH | cytosol | 1.1.1.42 | Carnobacterium_maltaromaticum_A40_bc84__testmultiplegenomes.RAST.CDS.1584 or Carnobacterium_maltaromaticum_A40_bc84__testmultiplegenomes.RAST.CDS.1583 | -
Oxalosuccinate:NADP+ Oxidoreductase (Decarboxylating) Ec:1.1.1.42 | oxalatosuccinate(3-) + H+ => 2-Oxoglutarate + CO2 | cytosol | 1.1.1.42 | Carnobacterium_maltaromaticum_A40_bc84__testmultiplegenomes.RAST.CDS.1583 or Carnobacterium_maltaromaticum_A40_bc84__testmultiplegenomes.RAST.CDS.1584 | -

Genes: Carnobacterium_maltaromaticum_A40_bc84__testmultiplegenomes.RAST.CDS.1583, Carnobacterium_maltaromaticum_A40_bc84__testmultiplegenomes.RAST.CDS.1584, Carnobacterium_maltaromaticum_A40_bc84__testmultiplegenomes.RAST.CDS.2755

Subsystem: Unassigned